GFM_MEintmetabat283_SEED_model (celawson87/reverseEcology): genome-scale metabolic model of an organism or community that the file does not name
File MEintmetabat283.xml in the GitHub repository celawson87/reverseEcology.

The model has 413 reactions, 577 metabolites and 271 genes. Metabolites by compartment: cytosol_0 527, extracellular_0 50.
The model file names no subsystems; reactions are grouped by the subsystem or pathway that their identifiers have in BiGG, VMH, KEGG or MetaCyc, so a group may be only a fragment of its pathway.

Subsystems (reactions, genes):
- Reactions with no subsystem: 103, 88
- Transport: 29, 37
- Exchange and demand reactions: 25, 0
- Purine metabolism: 21, 9
- Fatty acid elongation: 18, 3
- Pyrimidine metabolism: 15, 17
- Phenylalanine, tyrosine and tryptophan biosynthesis: 13, 12
- Glycine, serine and threonine metabolism: 11, 12
- Histidine metabolism: 11, 11
- Citrate cycle (TCA cycle): 10, 7
- Valine, leucine and isoleucine degradation: 10, 5
- Folate biosynthesis: 9, 5
- Cysteine and methionine metabolism: 8, 5
- Riboflavin metabolism: 8, 5
- Glycolysis / Gluconeogenesis: 8, 8
- Arginine and proline metabolism: 8, 8
- Lysine biosynthesis: 7, 6
- Nicotinate and nicotinamide metabolism: 6, 7
- Alanine, aspartate and glutamate metabolism: 6, 8
- Pentose phosphate pathway: 6, 5
- Pantothenate and CoA biosynthesis: 6, 4
- Peptidoglycan biosynthesis: 6, 5
- Amino sugar and nucleotide sugar metabolism: 4, 3
- Fatty Acid Degradation: 4, 3
- Glycerophospholipid metabolism: 4, 2
- Valine, leucine and isoleucine biosynthesis: 4, 3
- Glycerolipid metabolism: 3, 4
- Carotenoid biosynthesis: 3, 1
- D-Glutamine and D-glutamate metabolism: 3, 3
- Ubiquinone and other terpenoid-quinone biosynthesis: 3, 3
- Vitamin B6 metabolism: 3, 2
- One carbon pool by folate: 3, 3
- Porphyrin and chlorophyll metabolism: 3, 3
- Lysine degradation: 2, 2
- Phenylalanine metabolism: 2, 2
- Galactose metabolism: 2, 2
- Terpenoid backbone biosynthesis: 2, 2
- beta-Alanine metabolism: 2, 2
- Fructose and mannose metabolism: 2, 3
- Methane metabolism: 1, 1
- superpathway of chorismate metabolism: 1, 1
- D-Alanine metabolism: 1, 1
- Pyruvate metabolism: 1, 2
- Glutathione metabolism: 1, 3
- Carbon fixation in photosynthetic organisms: 1, 1
- ATP biosynthesis: 1, 2
- sedoheptulose bisphosphate bypass: 1, 1
- Pentose and glucuronate interconversions: 1, 1
- superpathway of histidine, purine, and pyrimidine biosynthesis: 1, 1
- Glyoxylate and dicarboxylate metabolism: 1, 1
- Biotin metabolism: 1, 1
- Thiamine metabolism: 1, 1
- aerobic respiration I (cytochrome c): 1, 2
- enterobacterial common antigen biosynthesis: 1, 1
- Carbon fixation pathways in prokaryotes: 1, 2
- (aminomethyl)phosphonate degradation: 1, 1
- Nitrogen metabolism: 1, 0
- aminopropanol phosphate biosynthesis II: 1, 0
- Tropane, piperidine and pyridine alkaloid biosynthesis: 1, 0

Biomass reaction GramNegativeBiomass auto biomass: 0.010648 Dianteisoheptadecanoylphosphatidylglycerol + 0.00309647 FAD + 0.00309647 2-Demethylmenaquinone 8 + 0.241799 L-Isoleucine + 0.50987 Glycine + 0.010648 Diisoheptadecanoylphosphatidylethanolamine + 0.00309647 NADP + 0.427934 L-Alanine + Protein biosynthesis + 0.0761465 L-Cysteine + 0.010648 Diisoheptadecanoylphosphatidylglycerol + 0.00309647 Zn2+ + 0.0250106 core oligosaccharide lipid A + 35.5403 H2O + 0.127801 L-Methionine + 0.154519 L-Phenylalanine + 0.0160207 dGTP + 0.0250106 Peptidoglycan polymer (n subunits) + 0.120677 L-Tyrosine + 0.00309647 CoA + 0.010648 Dianteisoheptadecanoylphosphatidylethanolamine + 0.00309647 Siroheme + 0.135407 GTP + 0.00309647 Cl- + 0.00309647 5-Methyltetrahydrofolate + 0.184355 L-Proline + 0.0908319 UTP + 0.00309647 Tetrahydrofolate + 0.00309647 Cu2+ + 0.352233 L-Valine + 0.010648 Stearoylcardiolipin (B. subtilis) + 0.00309647 10-Formyltetrahydrofolate + 0.375389 L-Leucine + 0.00309647 Spermidine + 0.00309647 Mn2+ + 0.00309647 Mg + 0.200831 L-Aspartate + 0.211073 L-Threonine + 0.285438 L-Lysine + 0.00309647 Putrescine + 0.00309647 Sulfate + 0.010648 Phosphatidylglycerol dioctadecanoyl + 0.010648 Isoheptadecanoylcardiolipin (B. subtilis) + 0.0792636 L-Histidine + 0.0472019 L-Tryptophan + RNA transcription + 0.00309647 TPP + 0.200831 L-Asparagine + 0.0250106 Bactoprenyl diphosphate + 0.179456 L-Serine + 0.219088 L-Glutamine + DNA replication + 0.00309647 Riboflavin + 0.00309647 Ca2+ + 0.0160207 dCTP + 0.00309647 Fe2+ + 0.010648 Anteisoheptadecanoylcardiolipin (B. subtilis) + 0.00309647 GSH + 0.00309647 Pyridoxal phosphate + 0.00309647 NAD + 0.00309647 Calomide + 0.00309647 Menaquinone 8 + 0.0160207 TTP + 0.00309647 Co2+ + 0.00309647 K+ + 0.0160207 dATP + 0.00309647 Ubiquinone-8 + 40.1102 ATP + 0.00309647 fe3 + 0.00309647 ACP + 0.00309647 S-Adenosyl-L-methionine + 0.0841036 CTP + 0.010648 phosphatidylethanolamine dioctadecanoyl + 0.246697 L-Arginine + 0.00309647 Heme + 0.219088 L-Glutamate => 40 ADP + 0.0250106 Peptidoglycan polymer (n-1 subunits) + 0.00309647 Dimethylbenzimidazole + 40 H+ + 0.00309647 Cobinamide + 0.00309647 apo-ACP + Biomass + 0.484601 PPi + 39.9969 Phosphate